Lysine biosynthesis in Gardnerella vaginalis
Subsystem of 2702.501 (emmamglass/bacterialvaginosis_interactions), a genome-scale metabolic model of Gardnerella vaginalis. It holds 4 reactions and 7 genes.
The model file names no subsystems; reactions are grouped by the subsystem or pathway that their identifiers have in BiGG, VMH, KEGG or MetaCyc, so a group may be only a fragment of its pathway.
Identifiers like pacd:EGX94_09825 are KEGG genes, often of other species, which seem to stand in for this genome's matching genes.

1. Udp-N-Acetylmuramoyl-L-Alanyl-D-Glutamate:(L)-Meso-2,6-Diaminoheptanedioate Gamma-Ligase (Adp-Forming), EC 6.3.2.13
   meso-2,6-Diaminopimelate + UDP-N-acetylmuramoyl-L-alanyl-D-glutamate + ATP → UDP-N-acetylmuramoyl-L-alanyl-D-gamma-glutamyl-meso-2-6-diaminopimelate + ADP + Phosphate + H+  (cytosol)
   Genes: pacd:EGX94_09825 or smur:BWP33_05770 or blo:BL1356

2. UDP-N-acetylmuramoyl-L-alanyl-D-glutamyl-meso-2,6-diaminopimeloyl-D-alanyl-D-alanine synthetase, EC 6.3.2.10, 6.3.2.15
   Ala-Ala + UDP-N-acetylmuramoyl-L-alanyl-D-gamma-glutamyl-meso-2-6-diaminopimelate + ATP ⇌ UDP-N-acetylmuramoyl-L-alanyl-D-glutamyl-6-carboxy-L-lysyl-D-alanyl- D-alanine + ADP + Phosphate + H+  (cytosol)
   Genes: gva:HMPREF0424_1105 or slac:SKTS_14590

3. N-Succinyl-LL-2,6-diaminoheptanedioate amidohydrolase, EC 3.5.1.18
   N-Succinyl-L-2,6-diaminopimelate + H2O ⇌ Succinate + LL-2,6-Diaminopimelate  (cytosol)
   Genes: stv:V470_09210

4. Acetyl-L,L-diaminopimelate aminotransferase, EC 2.6.1.-
   N-acetyl-LL-2,6-diaminopimelate + 2-Oxoglutarate ⇌ L-2-Acetamido-6-oxopimelate + L-Glutamate  (cytosol)
   Genes: sale:EPH95_01990

Genes: gva:HMPREF0424_1105, slac:SKTS_14590, pacd:EGX94_09825, smur:BWP33_05770, blo:BL1356, stv:V470_09210, sale:EPH95_01990